Bifidobacterium longum infantis ATCC 15697 (SysBioengLab/iLR578): Aminosugar metabolism
Organism: Bifidobacterium longum subsp. infantis
7 reactions and 9 genes.

1. N-Acetylglucosamine-6-Phosphate Deacetylase (AGDC), EC 3.5.1.25
   N-acetyl-D-glucosamine 6-phosphate(2-) + H2O → acetate + D-Glucosamine 6-phosphate  (cytosol)
   Genes: Blon_0882
   KEGG R02059

2. Glucosamine-6-Phosphate Deaminase (G6PDA), EC 3.5.99.6
   D-Glucosamine 6-phosphate + H2O → D-Fructose 6-phosphate + Ammonium  (cytosol)
   Genes: Blon_0881
   KEGG R00765

3. Glutamine-Fructose-6-Phosphate Transaminase (GF6PTA), EC 2.6.1.16
   D-Fructose 6-phosphate + L-glutamine → D-Glucosamine 6-phosphate + L-glutamate(1-)  (cytosol)
   Genes: Blon_2018

4. UDP-N-Acetylglucosamine Diphosphorylase (UAGDP), EC 2.7.7.23
   N-Acetyl-D-glucosamine 1-phosphate + H+ + UTP → Diphosphate + UDP-N-acetyl-alpha-D-glucosamine(2-)  (cytosol)
   Genes: Blon_1727

5. UDP-N-Acetylglucosamine 4-Epimerase (UAG4E), EC 5.1.3.7
   UDP-N-acetyl-alpha-D-glucosamine(2-) ⇌ UDP-N-acetyl-D-galactosamine(2-)  (cytosol)
   Genes: Blon_2171 or Blon_0538 or Blon_0626
   KEGG R00418

6. UDP-N-acetylglucosamine 1-carboxyvinyltransferase (EC 2.5.1.7) (UAGCVT_r)
   Phosphoenolpyruvate + UDP-N-acetyl-alpha-D-glucosamine(2-) ⇌ phosphate + UDP-N-acetyl-3-O-(1-carboxyvinyl)-D-glucosamine  (cytosol)
   Genes: Blon_2321

7. UDPgalactopyranose mutase (UDPGALM), EC 5.4.99.9
   UDP-D-galactose(2-) → UDP-D-galacto-1,4-furanose  (cytosol)
   Genes: Blon_2376
   KEGG R00505

Genes: Blon_0882, Blon_0881, Blon_2018, Blon_2171, Blon_0538, Blon_0626, Blon_2321, Blon_1727, Blon_2376